1496.5986.PATRIC.KEGGprot.bhi (csbl/cdifficile_diet_interactions): Biotin metabolism
Organism: an organism or community that the file does not name
3 reactions and 4 genes.
The model file names no subsystems; reactions are grouped by the subsystem or pathway that their identifiers have in BiGG, VMH, KEGG or MetaCyc, so a group may be only a fragment of its pathway.
Identifiers like cdf:CD630_35580 are KEGG genes, often of other species, which seem to stand in for this genome's matching genes.

reaction | equation | compartment | EC | gene rule | PMID
rxn00792_c: Biotin:CoA ligase (AMP-forming) | BIOT + ATP → Biotinyl-5-AMP + PPi | cytosol | 6.2.1.11, 6.3.4.10, 6.3.4.11 | cdf:CD630_35580 or hwc:Hqrw_3305 or wci:WS105_0555 | -
rxn06864_c: Biotinyl-5'-AMP:apo-[carboxylase] ligase (AMP-forming) | Apo-[carboxylase] + Biotinyl-5-AMP ⇌ Holo-[carboxylase] + AMP + 2 H+ | cytosol | 6.3.4.10, 6.3.4.11, 6.3.4.15 | cdf:CD630_35580 or hwc:Hqrw_3305 or wci:WS105_0555 | -
rxn27785_c: 7,8-Diaminononanoate:carbon-dioxide cyclo-ligase | 7-8-Diaminononanoate + ATP + CO2 → Dethiobiotin + ADP + Phosphate + 3 H+ | cytosol | 6.3.3.3 | sgl:SG1466 | -

Genes: cdf:CD630_35580, hwc:Hqrw_3305, wci:WS105_0555, sgl:SG1466